C_acetobutylicum (DriesClose/Validation-PaRMMoSaHN): thiamine salvage IV (yeast)
Organism: an organism or community that the file does not name
5 reactions and 3 genes.

- ATP + Toxopyrimidine -> H+ + ADP + 4-Amino-5-phosphomethyl-2-methylpyrimidine in the cytosol. ATP:4-amino-5-hydroxymethyl-2-methylpyrimidine 5-phosphotransferase (EC 2.7.1.49), encoded by BCPNCO_15800.
- H+ + ATP + 4-Amino-5-phosphomethyl-2-methylpyrimidine <-> ADP + 4-Amino-2-methyl-5-diphosphomethylpyrimidine in the cytosol. ATP:4-amino-2-methyl-5-phosphomethylpyrimidine phosphotransferase (EC 2.7.4.7), encoded by BCPNCO_15800.
- 4-Methyl-5--2-phosphoethyl-thiazole + 4-Amino-2-methyl-5-diphosphomethylpyrimidine -> PPi + Thiamine phosphate in the cytosol. 2-methyl-4-amino-5-hydroxymethylpyrimidine-diphosphate:4-methyl-5-(2-phosphoethyl)-thiazole 2-methyl-4-aminopyridine-5-methenyltransferase (EC 2.5.1.3), encoded by BCPNCO_02715.
- H+ + 4-Amino-2-methyl-5-diphosphomethylpyrimidine + 2-(2-Carboxy-4-methylthiazol-5-yl)ethyl phosphate -> PPi + CO2 + Thiamine phosphate in the cytosol. thiamine-phosphate diphosphorylase (EC 2.5.1.3), encoded by BCPNCO_02715.
- ATP + 4-Methyl-5--2-hydroxyethyl-thiazole -> H+ + ADP + 4-Methyl-5--2-phosphoethyl-thiazole in the cytosol. ATP:4-methyl-5-(2-hydroxyethyl)-thiazole 2-phosphotransferase (EC 2.7.1.50), encoded by BCPNCO_15805.